Ruminococcus_2 (cgj-tang/MAMBO_MCMC_run): D-Glutamine and D-glutamate metabolism
Organism: an organism or community that the file does not name
3 reactions and 3 genes.
The model file names no subsystems; reactions are grouped by the subsystem or pathway that their identifiers have in BiGG, VMH, KEGG or MetaCyc, so a group may be only a fragment of its pathway.

1. L-Glutamate racemase, EC 5.1.1.3
   L-Glutamate ⇌ D-Glutamate  (cytosol_0)
   Genes: kb|g.508.peg.3336

2. UDP-N-acetylmuramoyl-L-alanine:D-glutamate ligase(ADP-forming), EC 6.3.2.9
   ATP + D-Glutamate + UDP-N-acetylmuramoyl-L-alanine → ADP + Phosphate + H+ + UDP-N-acetylmuramoyl-L-alanyl-D-glutamate  (cytosol_0)
   Genes: kb|g.508.peg.214

3. UDP-N-acetylmuramate:L-alanine ligase (ADP-forming), EC 6.3.2.8
   ATP + L-Alanine + UDP-MurNAc → ADP + Phosphate + H+ + UDP-N-acetylmuramoyl-L-alanine  (cytosol_0)
   Genes: kb|g.508.peg.2030

Genes: kb|g.508.peg.3336, kb|g.508.peg.2030, kb|g.508.peg.214